One subsystem of The Consensus Genome-Scale Metabolic Model of Yeast (vttresearch/Comp2GPR), a genome-scale metabolic model of Saccharomyces cerevisiae S288C: 16 reactions and 19 genes.

1. thiosulfate:cyanide sulfurtranserase, EC 2.8.1.1, 2.8.1.-
   hydrogen cyanide + thiosulfate <=> 2 H+ + sulphite + thiocyanate  (mitochondrion)
   Genes: RDL2 [YOR286W]
   Note: added after new annotation (PR #142) | MetaNetX ID curated (PR #220) | model.S(606,3687) curated (PR #222)

2. hypotaurine:NAD+ oxidoreductase, EC 1.8.1.3
   H2O + NAD + hypotaurine => H+ + NADH + taurine  (cytoplasm)
   Note: added after the Biolog update (PR #149); rhea:17385;cysteamine S-phosphate_P Source

3. taurine dioxygenase, EC 1.14.11.-
   2-oxoglutarate + oxygen + taurine => aminoacetaldehyde + carbon dioxide + H+ + succinate + sulphite  (cytoplasm)
   Genes: JLP1 [YLL057C]
   Evidence: PMID 10482536

4. alkanesulfonate dioxygenase
   2-oxoglutarate + oxygen + alkanesulfonate <=> aminoacetaldehyde + carbon dioxide + succinate + sulphite  (cytoplasm)
   Genes: JLP1 [YLL057C]
   Note: Sulfur volatiles curation (PR #296)

5. sulfite reductase (NADPH2), EC 1.8.1.2
   4 H+ + 3 NADPH + sulphite => 3 H2O + hydrogen sulfide + 3 NADP(+)  (cytoplasm)
   Genes: MET10 [YFR030W] and MET5 [YJR137C]
   Note: model.S(601,786) curated (PR #222)

6. Hydrogen sulfide oxidation
   hydrogen sulfide + 2 oxygen => H+ + sulphate  (cytoplasm)
   Note: added after the Biolog update (PR #149); general sulfur metabolism_S Source

7. sulfate adenylyltransferase, EC 2.7.7.4
   ATP + H+ + sulphate => 5'-adenylyl sulfate + diphosphate  (cytoplasm)
   Genes: SUP35 [YDR172W] or MET3 [YJR010W]
   Evidence: PMID 197388

8. adenylyl-sulfate kinase, EC 2.7.1.25
   5'-adenylyl sulfate + ATP => 3'-phospho-5'-adenylyl sulfate + ADP + H+  (cytoplasm)
   Genes: HBS1 [YKR084C] or MET14 [YKL001C] or SKI7 [YOR076C]
   Evidence: PMID 1654509

9. phosphoadenylyl-sulfate reductase (thioredoxin), EC 1.8.4.8
   3'-phospho-5'-adenylyl sulfate + TRX1 => adenosine 3',5'-bismonophosphate + H+ + sulphite + TRX1 disulphide  (cytoplasm)
   Genes: MET16 [YPR167C]
   Evidence: PMID 2203779
   Note: model.S(601,680) curated (PR #222)

10. 3',5'-bisphosphate nucleotidase, EC 3.1.3.7
   adenosine 3',5'-bismonophosphate + H2O => AMP + phosphate  (cytoplasm)
   Genes: MET22 [YOL064C]
   Evidence: PMID 7809627

11. sulfate adenylyltransferase (ADP), EC 2.7.7.5
   5'-adenylyl sulfate + phosphate => ADP + H+ + sulphate  (cytoplasm)
   Genes: APA1 [YCL050C] or APA2 [YDR530C]
   Evidence: PMID 2556364

12. trithionate thiosulfohydrolase, EC 3.12.1.1
   H2O + trithionate <=> sulphate + thiosulfate  (cytoplasm)
   Note: Sulfur volatiles curation (PR #296)

13. FMNH2-dependent alkanesulfonate monooxygenase, EC 1.14.14.5
   FMNH2 + oxygen + 2-hydroxyethane-1-sulfonate => FMN + glycolaldehyde + 2 H+ + H2O + sulphite  (cytoplasm)
   Note: added after the Biolog update (PR #149); rhea:29715;2-hydroxyethane-1-sulfonate_S Source | model.S(601,3793) curated (PR #222)

14. L-cysteine hydrogen-sulfide-lyase (deaminating; pyruvate-forming), EC 4.4.1.28
   H2O + L-cysteine <=> ammonium + pyruvate + hydrogen sulfide  (mitochondrion)
   Genes: IRC7 [YFR055W]
   Note: Sulfur volatiles curation (PR #296)

15. L-cysteine:2-oxoglutarate aminotransferase, EC 2.6.1.1
   2-oxoglutarate + L-cysteine <=> L-glutamate + 3-mercaptopyruvate  (cytoplasm)
   Genes: YER152C or HIS5 [YIL116W] or AAT1 [YKL106W] or AAT2 [YLR027C]
   Note: Sulfur volatiles curation (PR #296)

16. 3-mercaptopyruvate sulfurtransferase, EC 2.8.1.2
   TRX1 + 3-mercaptopyruvate => hydrogen sulfide + pyruvate + TRX1 disulphide  (cytoplasm)
   Genes: TUM1 [YOR251C]
   Note: Sulfur volatiles curation (PR #296)

Subsystem: Sulfur metabolism